One subsystem of Burkholderia_cepacia_R1808_SEED_model (yw595/SEED), a genome-scale metabolic model of Burkholderia cepacia: 4 reactions and 5 genes.

- Acetyl-CoA + D-Glucosamine1-phosphate -> CoA + H+ + N-Acetyl-D-glucosamine1-phosphate in the cytosol. Acetyl-CoA:D-glucosamine-1-phosphate N-acetyltransferase (EC 2.3.1.4), encoded by peg.990.
- UTP + N-Acetyl-D-glucosamine1-phosphate <-> PPi + UDP-N-acetylglucosamine in the cytosol. UTP:N-acetyl-alpha-D-glucosamine-1-phosphate uridylyltransferase (EC 2.7.7.23), encoded by peg.990.
- UDP-N-acetylglucosamine <-> UDP-N-acetyl-D-mannosamine in the cytosol. UDP-N-acetyl-D-glucosamine 2-epimerase (EC 5.1.3.14), encoded by (peg.1715) or (peg.2345) or (peg.67).
- D-Glucosamine1-phosphate <-> D-Glucosamine phosphate in the cytosol. D-Glucosamine 1-phosphate 1,6-phosphomutase (EC 5.4.2.2), encoded by peg.4238.

Subsystem: Sialic Acid Metabolism